One subsystem of KBase model GCF_000463355.1, a genome-scale metabolic model of Streptococcus intermedius B196: 45 reactions and 28 genes.
The model file names no subsystems; reactions are grouped by the subsystem or pathway that their identifiers have in BiGG, VMH, KEGG or MetaCyc, so a group may be only a fragment of its pathway.

1. L-methionine R-oxide transport via ABC system
   H2O [cytosol] + ATP [cytosol] + L-methionine R-oxide [extracellular space] => ADP [cytosol] + Phosphate [cytosol] + H+ [cytosol] + L-methionine R-oxide [cytosol]
   Genes: SIR_RS17125 and SIR_RS17110

2. Lead (Pb+2) ABC transporter
   H2O [cytosol] + ATP [cytosol] + Pb [cytosol] => ADP [cytosol] + Phosphate [cytosol] + H+ [cytosol] + Pb [extracellular space]
   Genes: SIR_RS19170 and SIR_RS17685

3. oligopeptide-transporting ATPase, EC 3.6.3.23, 3.A.1.5.-
   H2O [cytosol] + ATP [cytosol] + L-alanylglycine [extracellular space] => ADP [cytosol] + Phosphate [cytosol] + H+ [cytosol] + L-alanylglycine [cytosol]
   Genes: SIR_RS17405 or SIR_RS17415 or SIR_RS17410 or (SIR_RS17430 and SIR_RS16795 and SIR_RS17425)

4. Dipeptide transport via ABC system (ala-thr), EC 3.A.1.5.-
   H2O [cytosol] + ATP [cytosol] + ala-L-Thr-L [extracellular space] => ADP [cytosol] + Phosphate [cytosol] + H+ [cytosol] + ala-L-Thr-L [cytosol]
   Genes: SIR_RS17405 or SIR_RS17415 or SIR_RS17410 or (SIR_RS17430 and SIR_RS17425 and SIR_RS16795)

5. Dipeptide transport via ABC system (ala-glu), EC 3.A.1.5.-
   H2O [cytosol] + ATP [cytosol] + ala-L-glu-L [extracellular space] => ADP [cytosol] + Phosphate [cytosol] + H+ [cytosol] + ala-L-glu-L [cytosol]
   Genes: SIR_RS17405 or SIR_RS17415 or SIR_RS17410 or (SIR_RS17430 and SIR_RS16795 and SIR_RS17425)

6. salicin transport via PEP:Pyr PTS
   Phosphoenolpyruvate [cytosol] + Salicin [extracellular space] <=> Pyruvate [cytosol] + Salicin-6P [cytosol]
   Genes: SIR_RS15035

7. Lactose transport via PEP:Pyr PTS
   Phosphoenolpyruvate [cytosol] + LACT [extracellular space] <=> Pyruvate [cytosol] + Lactose-6-phosphate [cytosol]
   Genes: SIR_RS12030 or SIR_RS12025 or SIR_RS12030

8. Branched chain amino acid:H+ symporter (Leucine)
   H+ [extracellular space] + L-Leucine [extracellular space] <=> H+ [cytosol] + L-Leucine [cytosol]
   Genes: SIR_RS13835

9. oligopeptide-transporting ATPase, EC 3.6.3.23, 3.A.1.5.-
   H2O [cytosol] + ATP [cytosol] + Cys-Gly [extracellular space] => ADP [cytosol] + Phosphate [cytosol] + H+ [cytosol] + Cys-Gly [cytosol]
   Genes: SIR_RS17405 or SIR_RS17415 or SIR_RS17410 or (SIR_RS17430 and SIR_RS17425 and SIR_RS16795)

10. oligopeptide-transporting ATPase, EC 3.6.3.23, 3.A.1.5.-
   H2O [cytosol] + ATP [cytosol] + Gly-Met [extracellular space] => ADP [cytosol] + Phosphate [cytosol] + H+ [cytosol] + Gly-Met [cytosol]
   Genes: SIR_RS17405 or SIR_RS17415 or SIR_RS17410 or (SIR_RS17430 and SIR_RS16795 and SIR_RS17425)

11. cytochrome oxidase bo3 (ubiquinol-8: 2.5 protons)
   0.5 O2 [cytosol] + 2.5 H+ [cytosol] + Ubiquinol-8 [cytosol] => H2O [cytosol] + 2.5 H+ [extracellular space] + Ubiquinone-8 [cytosol]
   Genes: SIR_RS12505 and SIR_RS12500

12. oligopeptide-transporting ATPase, EC 3.6.3.23, 3.A.1.5.-
   H2O [cytosol] + ATP [cytosol] + ala-L-asp-L [extracellular space] => ADP [cytosol] + Phosphate [cytosol] + H+ [cytosol] + ala-L-asp-L [cytosol]
   Genes: SIR_RS17405 or SIR_RS17415 or SIR_RS17410 or (SIR_RS17430 and SIR_RS17425 and SIR_RS16795)

13. Branched chain amino acid:H+ symporter (Isoleucine)
   H+ [extracellular space] + L-Isoleucine [extracellular space] <=> H+ [cytosol] + L-Isoleucine [cytosol]
   Genes: SIR_RS13835

14. Gly-Phe ABC transporters, EC 3.A.1.5.-
   H2O [cytosol] + ATP [cytosol] + Gly-Phe [extracellular space] => ADP [cytosol] + Phosphate [cytosol] + H+ [cytosol] + Gly-Phe [cytosol]
   Genes: SIR_RS17405 or SIR_RS17415 or SIR_RS17410 or (SIR_RS17430 and SIR_RS17425 and SIR_RS16795)

15. Gly-Cys ABC transporters, EC 3.A.1.5.-
   H2O [cytosol] + ATP [cytosol] + Gly-Cys [extracellular space] => ADP [cytosol] + Phosphate [cytosol] + H+ [cytosol] + Gly-Cys [cytosol]
   Genes: SIR_RS17405 or SIR_RS17415 or SIR_RS17410 or (SIR_RS17430 and SIR_RS16795 and SIR_RS17425)

16. Xanthine ion-coupled transport, EC 2.A.40.-.-
   H+ [extracellular space] + XAN [extracellular space] <=> H+ [cytosol] + XAN [cytosol]
   Genes: SIR_RS13745

17. oligopeptide-transporting ATPase, EC 3.6.3.23, 3.A.1.5.-
   H2O [cytosol] + ATP [cytosol] + Gly-Gln [extracellular space] => ADP [cytosol] + Phosphate [cytosol] + H+ [cytosol] + Gly-Gln [cytosol]
   Genes: SIR_RS17405 or SIR_RS17415 or SIR_RS17410 or (SIR_RS17430 and SIR_RS17425 and SIR_RS16795)

18. riboflavin transport in via proton symport
   H+ [extracellular space] + Riboflavin [extracellular space] <=> H+ [cytosol] + Riboflavin [cytosol]
   Genes: SIR_RS11700

19. Gly-Try ABC transporters, EC 3.A.1.5.-
   H2O [cytosol] + ATP [cytosol] + Gly-Tyr [extracellular space] => ADP [cytosol] + Phosphate [cytosol] + H+ [cytosol] + Gly-Tyr [cytosol]
   Genes: SIR_RS17405 or SIR_RS17415 or SIR_RS17410 or (SIR_RS17430 and SIR_RS17425 and SIR_RS16795)

20. Proton sodium antiport
   H+ [cytosol] + Na+ [extracellular space] <=> H+ [extracellular space] + Na+ [cytosol]
   Genes: SIR_RS11730 or SIR_RS11730

21. cobalt transport in/out via permease (no H+)
   Co2+ [cytosol] <=> Co2+ [extracellular space]
   Genes: SIR_RS11960 and SIR_RS11310

22. L-methionine S-oxide transport via ABC system
   H2O [cytosol] + ATP [cytosol] + L-Methionine S-oxide [extracellular space] => ADP [cytosol] + Phosphate [cytosol] + H+ [cytosol] + L-Methionine S-oxide [cytosol]
   Genes: SIR_RS17125 and SIR_RS17110

23. chlorideion transport out via diffusion
   Cl- [cytosol] <=> Cl- [extracellular space]
   Genes: SIR_RS14310

24. oligopeptide-transporting ATPase, EC 3.6.3.23, 3.A.1.5.-
   H2O [cytosol] + ATP [cytosol] + Ala-Leu [extracellular space] => ADP [cytosol] + Phosphate [cytosol] + H+ [cytosol] + Ala-Leu [cytosol]
   Genes: SIR_RS17405 or SIR_RS17415 or SIR_RS17410 or (SIR_RS17430 and SIR_RS16795 and SIR_RS17425)

25. oligopeptide-transporting ATPase, EC 3.6.3.23
   H2O [cytosol] + ATP [cytosol] + gly-asp-L [extracellular space] => ADP [cytosol] + Phosphate [cytosol] + H+ [cytosol] + gly-asp-L [cytosol]
   Genes: SIR_RS17405 or SIR_RS17415 or SIR_RS17410 or (SIR_RS17430 and SIR_RS16795 and SIR_RS17425)

26. Dipeptide transport via ABC system (gly-pro-L), EC 3.A.1.5.-
   H2O [cytosol] + ATP [cytosol] + gly-pro-L [extracellular space] => ADP [cytosol] + Phosphate [cytosol] + H+ [cytosol] + gly-pro-L [cytosol]
   Genes: SIR_RS17405 or SIR_RS17415 or SIR_RS17410 or (SIR_RS17430 and SIR_RS16795 and SIR_RS17425)

27. Gly-Leu ABC transporters, EC 3.A.1.5.-
   H2O [cytosol] + ATP [cytosol] + Gly-Leu [extracellular space] => ADP [cytosol] + Phosphate [cytosol] + H+ [cytosol] + Gly-Leu [cytosol]
   Genes: SIR_RS17405 or SIR_RS17415 or SIR_RS17410 or (SIR_RS17430 and SIR_RS17425 and SIR_RS16795)

28. Biotin ABC transporter
   H2O [cytosol] + ATP [cytosol] + BIOT [extracellular space] => ADP [cytosol] + Phosphate [cytosol] + H+ [cytosol] + BIOT [cytosol]
   Genes: SIR_RS12385

29. ABC-type manganese permease complex, EC 3.6.3.35, 3.A.1.15.-, 7.2.2.c
   H2O [cytosol] + ATP [cytosol] + Mn2+ [extracellular space] => ADP [cytosol] + Phosphate [cytosol] + Mn2+ [cytosol] + H+ [cytosol]
   Genes: SIR_RS17935 and SIR_RS17940 and SIR_RS17930

30. O2 transport via diffusion
   O2 [extracellular space] <=> O2 [cytosol]

31. Dipeptide transport via ABC system (gly-glu)
   H2O [cytosol] + ATP [cytosol] + gly-glu-L [extracellular space] => ADP [cytosol] + Phosphate [cytosol] + H+ [cytosol] + gly-glu-L [cytosol]
   Genes: SIR_RS17405 or SIR_RS17415 or SIR_RS17410 or (SIR_RS17430 and SIR_RS17425 and SIR_RS16795)

32. L-valine transport in via proton symport
   H+ [extracellular space] + L-Valine [extracellular space] <=> H+ [cytosol] + L-Valine [cytosol]
   Genes: SIR_RS13835

33. oligopeptide-transporting ATPase, EC 3.6.3.23, 3.A.1.5.-
   H2O [cytosol] + ATP [cytosol] + Ala-Gln [extracellular space] => ADP [cytosol] + Phosphate [cytosol] + H+ [cytosol] + Ala-Gln [cytosol]
   Genes: SIR_RS17405 or SIR_RS17415 or SIR_RS17410 or (SIR_RS17430 and SIR_RS16795 and SIR_RS17425)

34. Uracil permease, EC 2.A.40.-.-
   H+ [extracellular space] + Uracil [extracellular space] <=> H+ [cytosol] + Uracil [cytosol]
   Genes: SIR_RS14165

35. Dipeptide transport via ABC system (met-ala), EC 3.A.1.5.-
   H2O [cytosol] + ATP [cytosol] + met-L-ala-L [extracellular space] => ADP [cytosol] + Phosphate [cytosol] + H+ [cytosol] + met-L-ala-L [cytosol]
   Genes: SIR_RS17405 or SIR_RS17415 or SIR_RS17410 or (SIR_RS17430 and SIR_RS17425 and SIR_RS16795)

36. Dipeptide transport via ABC system (gly-asn), EC 3.A.1.5.-
   H2O [cytosol] + ATP [cytosol] + gly-asn-L [extracellular space] => ADP [cytosol] + Phosphate [cytosol] + H+ [cytosol] + gly-asn-L [cytosol]
   Genes: SIR_RS17405 or SIR_RS17415 or SIR_RS17410 or (SIR_RS17430 and SIR_RS16795 and SIR_RS17425)

37. oligopeptide-transporting ATPase, EC 3.6.3.23, 3.A.1.5.-
   H2O [cytosol] + ATP [cytosol] + Ala-His [extracellular space] => ADP [cytosol] + Phosphate [cytosol] + H+ [cytosol] + Ala-His [cytosol]
   Genes: SIR_RS17405 or SIR_RS17415 or SIR_RS17410 or (SIR_RS17430 and SIR_RS17425 and SIR_RS16795)

38. CO2 transporter via diffusion
   CO2 [extracellular space] <=> CO2 [cytosol]

39. Ammonia transport via diffusion
   NH3 [extracellular space] => NH3 [cytosol]

40. sulfate transport in via proton symport, EC 2.A.53.-.-
   Sulfate [extracellular space] + H+ [extracellular space] => Sulfate [cytosol] + H+ [cytosol]

41. transport of 4-hydroxybenzyl alcohol [extraorganism-cytosol](passive)
   4-Hydroxy-benzylalcohol [cytosol] => 4-Hydroxy-benzylalcohol [extracellular space]

42. Copper transport via ABC system
   H2O [cytosol] + ATP [cytosol] + Cu2+ [extracellular space] => ADP [cytosol] + Phosphate [cytosol] + Cu2+ [cytosol] + H+ [cytosol]
   Genes: SIR_RS19170 and SIR_RS17685 and SIR_RS10345

43. Copper-transporting ATPase, EC 3.6.3.-, 3.6.3.4, 3.A.3.-.-
   H2O [cytosol] + ATP [cytosol] + Cu2+ [cytosol] => ADP [cytosol] + Phosphate [cytosol] + Cu2+ [extracellular space] + H+ [cytosol]
   Genes: SIR_RS19170 and SIR_RS17685 and SIR_RS10345

44. Mg2+-importing ATPase, EC 3.6.3.2, 7.2.2.m
   H2O [cytosol] + ATP [cytosol] + Mg [extracellular space] => ADP [cytosol] + Phosphate [cytosol] + H+ [cytosol] + Mg [cytosol]

45. magnesium transport in/out via permease (no H+), EC 1.A.35.-.-
   Mg [cytosol] <=> Mg [extracellular space]
   Genes: SIR_RS11960 and SIR_RS11310

Subsystem: Transport